1199191.3 (emmamglass/PATHGENN): Phenylalanine metabolism
Organism: Legionella pneumophila subsp. pneumophila str. Thunder Bay
23 reactions and 36 genes.
The model file names no subsystems; reactions are grouped by the subsystem or pathway that their identifiers have in BiGG, VMH, KEGG or MetaCyc, so a group may be only a fragment of its pathway.
The model names genes by KEGG entries, such as sauo:BV401_13670. These are probably homologs, not this organism's own genes.

- (E)-Cinnamate + NADH + O2 + H+ → cis-3-(3-Carboxyethenyl)-3,5-cyclohexadiene-1,2-diol + NAD in the cytosol. trans-Cinnamate,NADH:oxygen oxidoreductase (2,3-hydroxylating) (EC 1.14.12.19), encoded by sauo:BV401_13670 or mhd:Marky_1898.
- (3S)-3-Hydroxyadipyl-CoA ⇌ 5-Carboxy-2-pentenoyl-CoA + H2O in the cytosol. 2,3-Dehydroadipyl-Coa Hydratase (EC 4.2.1.17), encoded by lpm:LP6_0860 or lpn:lpg1596 or dex:HWD60_13890.
- (5Z)-7-carboxy-3-oxohept-5-enoyl-CoA + CoA ⇌ Acetyl-CoA + 5-Carboxy-2-pentenoyl-CoA in the cytosol. 3-oxo-5,6-dehydrosuberyl-CoA thiolase (EC 2.3.1.16), encoded by nfa:NFA_41970.
- Acetyl-CoA + Succinyl-CoA ⇌ 3-Oxoadipyl-CoA + CoA in the cytosol. Succinyl-CoA:acetyl-CoA C-acyltransferase (EC 2.3.1.-, 2.3.1.16, 2.3.1.174), encoded by lpn:lpg1353.
- NAD + (3S)-3-Hydroxyadipyl-CoA ⇌ NADH + H+ + 3-Oxoadipyl-CoA in the cytosol. 3-Hydroxyadipyl-Coa Dehydrogenase (EC 1.1.1.157, 1.1.1.35), encoded by lpn:lpg1596 or lpn:lpg1942.
- Phenethylamine + H2O + O2 → alpha-Tolualdehyde + NH3 + H2O2 in the cytosol. Aminephen-Rxn.P (EC 1.4.3.21, 1.4.3.4, 1.4.3.6), encoded by lpu:LPE509_00105.
- Dihydro-3-coumaric acid + NADH + O2 + H+ → 2,3-Dihydroxyphenylpropanoate + H2O + NAD in the cytosol. 3-(3-Hydroxyphenyl)Propanoate,Nadh:Oxygen Oxidoreductase (2-Hydroxylating) (EC 1.14.13.127), encoded by bba:Bd1456.
- 3-Coumaric acid + NADH + O2 + H+ → 2,3-dihydroxicinnamic acid + H2O + NAD in the cytosol. (2E)-3-(3-Hydroxyphenyl)Prop-2-Enoate,Nadh:Oxygen Oxidoreductase (2-Hydroxylating) (EC 1.14.13.127), encoded by bba:Bd1456.
- NADH + H+ + (E)-Cinnamate ⇌ Phenylpropanoate + NAD in the cytosol. Phenylpropanoate:NAD+ delta2-oxidoreductase (EC 1.3.1.31), encoded by cck:Ccar_03860.
- Phenylpropanoate + NADH + O2 + H+ → cis-3-(3-carboxyethyl)-3,5-cyclohexadiene-1,2-diol + NAD in the cytosol. 3-phenylpropanoate,NADH:oxygen oxidoreductase (2,3-hydroxylating) (EC 1.14.12.19), encoded by sauo:BV401_13670 or mhd:Marky_1898.
- Pyruvate + Acetaldehyde ⇌ 4-Hydroxy-2-oxovalerate in the cytosol. 4-Hydroxy-2-Oxopentanoate Pyruvate-Lyase (Acetaldehyde-Forming) (EC 4.1.3.39), encoded by lpn:lpg2681.
- Caffeoyl-CoA + S-Adenosyl-L-methionine ⇌ Feruloyl-CoA + S-Adenosyl-homocysteine + H+ in the cytosol. Caffeoyl-CoA O-methyltransferase (EC 2.1.1.104), encoded by npu:Npun_R3683.
- 2-Oxepin-2(3H)-ylideneacetyl-CoA → 2-(1,2-Epoxy-1,2-dihydrophenyl)acetyl-CoA in the cytosol. 2-(1,2-Epoxy-1,2-Dihydrophenyl)Acetyl-Coa Isomerase (EC 5.3.3.18), encoded by nfa:NFA_41970.
- 2-Hydroxy-6-ketononatrienedioate + H2O → Oxopent-4-enoate + H+ + Fumarate in the cytosol. 2-hydroxy-6-ketononotrienedioate hydrolase (EC 3.7.1.-, 3.7.1.14), encoded by gfe:Gferi_14045.
- 2-Hydroxy-6-oxonona-2,4-diene-1,9-dioate + H2O → Succinate + H+ + Oxopent-4-enoate in the cytosol. 2-Hydroxy-6-Oxonona-2,4-Diene-1,9-Dioate Succinylhydrolase (EC 3.7.1.-, 3.7.1.14), encoded by gfe:Gferi_14045.
- 2-Phenylacetamide + H2O + H+ ⇌ PACT + NH3 in the cytosol. 2-phenylacetamide amidohydrolase (EC 3.5.1.4), encoded by lagg:B0E33_10030 or lpn:lpg2852 or lpn:lpg2355 or vei:Veis_0353.
- ATP + CoA + PACT → Phenylacetyl-CoA + PPi + AMP + 2 H+ in the cytosol. Phenylacetate-Coa Ligase (EC 6.2.1.30), encoded by dwd:DSCW_47150 or hau:Haur_0374 or dalk:DSCA_28400 or dov:DSCO28_35770 or eah:FA04_09495 or dba:Dbac_1405.
- NADPH + O2 + H+ + Phenylacetyl-CoA → 2-(1,2-Epoxy-1,2-dihydrophenyl)acetyl-CoA + H2O + NADP in the cytosol. Phenylacetyl-Coa:Oxygen Oxidoreductase (1,2-Epoxidizing) (EC 1.14.13.149), encoded by pof:GS400_12190.
- Phenylpyruvate + L-Glutamate ⇌ L-Phenylalanine + 2-Oxoglutarate in the cytosol. Phenylalanine Transaminase (EC 2.6.1.1, 2.6.1.5, 2.6.1.57), encoded by pmut:DPM13_18890 or lpn:lpg2532 or lpu:LPE509_01184 or lpn:lpg1198 or mdv:C5Q96_00430 or lpn:lpg0070.
- D-Phenylalanine + 2-Oxoglutarate ⇌ Phenylpyruvate + D-Glutamate in the cytosol. D-Phenylalanine:2-oxoglutarate aminotransferase (EC 2.6.1.21), encoded by lpn:lpg1510.
- O2 + Phenylpyruvate → 2-Hydroxyphenylacetate + CO2 in the cytosol. Phenylpyruvate Dioxygenase (EC 1.13.11.27), encoded by lpo:LPO_2357.
- Tetrahydrobiopterin + O2 + L-Phenylalanine → Dihydrobiopterin + H2O + L-Tyrosine in the cytosol. L-Phenylalanine,Tetrahydrobiopterin:Oxygen Oxidoreductase (4-Hydroxylating) (EC 1.14.16.1), encoded by lpn:lpg2647.
- O2 + L-Phenylalanine → H2O + CO2 + 2-Phenylacetamide in the cytosol. L-Phenylalanine:Oxygen Oxidoreductase (Decarboxylating) (EC 1.11.1.21, 1.11.1.7, 1.13.12.9), encoded by lpn:lpg2389 or lpn:lpg0194.

Genes: sauo:BV401_13670, mhd:Marky_1898, lagg:B0E33_10030, lpn:lpg2852, lpn:lpg2355, vei:Veis_0353, lpm:LP6_0860, lpn:lpg1596, dex:HWD60_13890, pmut:DPM13_18890, lpn:lpg2532, lpu:LPE509_01184, lpn:lpg1198, mdv:C5Q96_00430, lpn:lpg0070, dwd:DSCW_47150, hau:Haur_0374, dalk:DSCA_28400, dov:DSCO28_35770, eah:FA04_09495, dba:Dbac_1405, lpu:LPE509_00105, bba:Bd1456, lpn:lpg2647, lpn:lpg1510, lpo:LPO_2357, cck:Ccar_03860, lpn:lpg1353, lpn:lpg1942, lpn:lpg2681, npu:Npun_R3683, lpn:lpg2389, lpn:lpg0194, pof:GS400_12190, nfa:NFA_41970, gfe:Gferi_14045